Escherichia coli str. K-12 substr. MG1655 (brsynth/rpExtractSink): seed:Sialic Acid Metabolism/UDP N acetylglucosamine to N acetylneuraminate
Organism: Escherichia coli K-12
6 reactions and 6 genes.
The model file names no subsystems; reactions are grouped by the subsystem or pathway that their identifiers have in BiGG, VMH, KEGG or MetaCyc, so a group may be only a fragment of its pathway.

1. R8769B3B2, EC 2.6.1.16
   D-fructose 6-phosphate + L-glutamine → D-glucosamine 6-phosphate + L-glutamate  (cytoplasm)
   Genes: GLMS_ECOLI
   KEGG R00768; MetaNetX MNXR138476

2. RB731764F, EC 5.4.2.10
   D-glucosamine 6-phosphate ⇌ alpha-D-glucosamine 1-phosphate  (cytoplasm)
   Genes: GLMM_ECOLI
   Rhea 23424, 23425; KEGG R02060; MetaNetX MNXR102526

3. RC5858B43, EC 4.1.3.3
   N-acetylneuraminate → pyruvate + N-acetyl-D-mannosamine  (cytoplasm)
   Genes: NANA_ECOLI
   Rhea 23296, 23297; KEGG R01811; MetaNetX MNXR95296

4. REDB7BA55, EC 2.7.1.60
   N-acetyl-D-mannosamine + ATP → H(+) + N-acetyl-D-mannosamine 6-phosphate(2-) + ADP  (cytoplasm)
   Genes: NANK_ECOLI
   Rhea 25253, 25254; KEGG R02705; MetaNetX MNXR95805

5. R56E6D18A, EC 5.1.3.9
   N-acetyl-D-mannosamine 6-phosphate(2-) ⇌ N-acetyl-D-glucosamine 6-phosphate  (cytoplasm)
   Genes: NANE_ECOLI
   Rhea 25257, 25258; KEGG R02087; MetaNetX MNXR95804

6. RE61E8AA5, EC 5.1.3.14
   UDP-N-acetyl-alpha-D-glucosamine ⇌ UDP-N-acetyl-D-mannosamine  (cytoplasm)
   Genes: WECB_ECOLI
   KEGG R00420; MetaNetX MNXR105024

Genes: NANE_ECOLI, GLMS_ECOLI, GLMM_ECOLI, NANA_ECOLI, WECB_ECOLI, NANK_ECOLI